Recon4_OVCA (SysBioChalmers/EnzymeConstrained_humanModels): Glycosphingolipid metabolism
Organism: Homo sapiens
20 reactions and 72 genes.

1. HMR_0787, EC 3.2.1.45
   glucosylceramide pool + H2O => ceramide pool + glucose  (lysosome)
   Genes: GBA1 or SAPCD1

2. HMR_0794, EC 3.1.6.2
   dehydroepiandrosterone sulfate + H2O => dehydroepiandrosterone + sulfate  (cytosol)
   Genes: STS

3. HMR_0797, EC 3.1.4.12
   H2O + SM pool => ceramide pool + phosphocholine  (lysosome)
   Genes: SMPD3 or SMPD2 or SMPD4 or SMPD1 or ENPP7

4. Beta-N-Acetylhexosaminidase (HMR_0808), EC 3.2.1.52
   globoside + H2O => globotriaosylceramide + N-acetylgalactosamine  (lysosome)
   Genes: HEXB or HEXD or HEXA

5. HMR_0804, EC 3.2.1.52
   globotriaosylceramide + H2O => galactose + LacCer pool  (lysosome)
   Genes: HEXB or HEXD or HEXA

6. HMR_0832, EC 3.2.1.23
   GM1 + H2O => galactose + GM2  (lysosome)
   Genes: GLB1

7. HMR 0835 (HMR_0835)
   GM2 + GM2A => GM2A-GM2  (lysosome)
   Genes: GM2A

8. Beta-N-Acetylhexosaminidase (HMR_0836), EC 3.2.1.52
   GM2A-GM2 + H2O => GM2A + GM3 + N-acetylgalactosamine  (lysosome)
   Genes: HEXB or HEXD or HEXA

9. HMR_0826, EC 3.2.1.18
   GM3 + H2O => LacCer pool + N-acetylneuraminate  (lysosome)
   Genes: NEU2 or NEU3 or NEU4 or NEU1

10. HMR_0914, EC 3.2.1.46
   H2O + psychosine => galactose + sphingosine  (lysosome)
   Genes: GALC

11. HMR_0919, EC 2.4.1.45
   ceramide pool + UDP-galactose => D-galactosyl-N-acylsphingosine + UDP  (cytosol)
   Genes: UGT8

12. HMR_0924, EC 2.4.1.-
   D-galactosyl-N-acylsphingosine + UDP-galactose => digalactosylceramide + UDP  (cytosol)
   Genes: GLT8D1 or B4GALT7 or PIGV or PIGB or POMGNT1 or B4GALT1 or UGGT2 or GALNT7 or B4GALT2 or A4GNT or B4GALT6 or PIGZ or GLT8D2 or B4GALT4 or GCNT7 or STT3A or UGGT1 or B4GALNT3 or PIGM or OGT or GBGT1 or B3GNT7 or B4GALT5 or B4GALT3 or B3GALT2 or B3GALNT2 or POGLUT1 or STT3B or B4GALNT2 or MGAT5B or B3GNT2 or B3GALT1 or FUT9 or POFUT3 or QTGAL or B3GNT4 or B3GNT5 or B3GNT8 or B3GNT3 or FUT7 or B4GALNT4 or B3GALT5 or B3GLCT or ENSG00000189366 or FUT4 or POFUT4 or B3GNT6 or B3GNT9 or ALG1L2

13. HMR_0920, EC 2.4.1.45
   ceramide pool + UDP-galactose => D-galactosyl-N-acylsphingosine + UDP  (Golgi apparatus)
   Genes: UGT8

14. HMR_0925, EC 2.4.1.-
   D-galactosyl-N-acylsphingosine + UDP-galactose => digalactosylceramide + UDP  (Golgi apparatus)
   Genes: GLT8D1 or B4GALT7 or PIGV or PIGB or POMGNT1 or B4GALT1 or UGGT2 or GALNT7 or B4GALT2 or A4GNT or B4GALT6 or PIGZ or GLT8D2 or B4GALT4 or GCNT7 or STT3A or UGGT1 or B4GALNT3 or PIGM or OGT or GBGT1 or B3GNT7 or B4GALT5 or B4GALT3 or B3GALT2 or B3GALNT2 or POGLUT1 or STT3B or B4GALNT2 or MGAT5B or B3GNT2 or B3GALT1 or FUT9 or POFUT3 or QTGAL or B3GNT4 or B3GNT5 or B3GNT8 or B3GNT3 or FUT7 or B4GALNT4 or B3GALT5 or B3GLCT or ENSG00000189366 or FUT4 or POFUT4 or B3GNT6 or B3GNT9 or ALG1L2

15. HMR_0921, EC 2.4.1.45
   ceramide pool + UDP-galactose => D-galactosyl-N-acylsphingosine + UDP  (endoplasmic reticulum)
   Genes: UGT8

16. HMR_0926, EC 2.4.1.-
   glucosylceramide pool + UDP-galactose => LacCer pool + UDP  (cytosol)
   Genes: GLT8D1 or B4GALT7 or PIGV or PIGB or POMGNT1 or B4GALT1 or UGGT2 or GALNT7 or B4GALT2 or A4GNT or B4GALT6 or PIGZ or GLT8D2 or B4GALT4 or GCNT7 or STT3A or UGGT1 or B4GALNT3 or PIGM or OGT or GBGT1 or B3GNT7 or B4GALT5 or B4GALT3 or B3GALT2 or B3GALNT2 or POGLUT1 or STT3B or B4GALNT2 or MGAT5B or B3GNT2 or B3GALT1 or FUT9 or POFUT3 or QTGAL or B3GNT4 or B3GNT5 or B3GNT8 or B3GNT3 or FUT7 or B4GALNT4 or B3GALT5 or B3GLCT or ENSG00000189366 or FUT4 or POFUT4 or B3GNT6 or B3GNT9 or ALG1L2

17. RE2680G, EC 5.1.99.4
   glucosylceramide pool + UDP-galactose => H+ + LacCer pool + UDP  (Golgi apparatus)
   Genes: B4GALT6
   Evidence: PMID 11172001

18. HMR_0790, EC 3.1.6.8
   H2O + sulfatide => D-galactosyl-N-acylsphingosine + sulfate  (lysosome)
   Genes: ARSD or ARSA or ARSL

19. HMR_0792, EC 2.8.2.11
   D-galactosyl-N-acylsphingosine + PAPS => PAP + sulfatide  (lysosome)
   Genes: GAL3ST1

20. Galactosylceramidase (HMR_0793), EC 3.2.1.46
   D-galactosyl-N-acylsphingosine + H2O => ceramide pool + glucose  (lysosome)
   Genes: GALC

Genes: GBA1, SAPCD1, ARSD, ARSA, ARSL, GAL3ST1, GALC, STS, SMPD3, SMPD2, SMPD4, SMPD1, ENPP7, HEXB, HEXD, HEXA, NEU2, NEU3, NEU4, NEU1, GLB1, GM2A, UGT8, GLT8D1, B4GALT7, PIGV, PIGB, POMGNT1, B4GALT1, UGGT2, GALNT7, B4GALT2, A4GNT, B4GALT6, PIGZ, GLT8D2, B4GALT4, GCNT7, STT3A, UGGT1, B4GALNT3, PIGM, OGT, GBGT1, B3GNT7, B4GALT5, B4GALT3, B3GALT2, B3GALNT2, POGLUT1, STT3B, B4GALNT2, MGAT5B, B3GNT2, B3GALT1, FUT9, POFUT3, QTGAL, B3GNT4, B3GNT5, B3GNT8, B3GNT3, FUT7, B4GALNT4, B3GALT5, B3GLCT, ENSG00000189366, FUT4, POFUT4, B3GNT6, B3GNT9, ALG1L2